Valine, leucine and isoleucine degradation - Marinobacter sp. MMG032
KEGG pathway mamm00280
Organism: Marinobacter sp. MMG032 (Prokaryotes > Bacteria > other Gammaproteobacteria > Marinobacter)
The steps and any description are KEGG's general ones. This genome's genes are matched to them by orthology.
Only part of this genome's gene assignments is listed here.
Class: Metabolism > Amino acid metabolism

Reactions:
  [Dihydrolipoyllysine-residue (2-methylpropanoyl)transferase] S-(3-methylbutanoyl)dihydrolipoyllysine => 3-Methylbutanoyl-CoA + Enzyme N6-(dihydrolipoyl)lysine. 3-Methylbutanoyl-CoA + Enzyme N6-(dihydrolipoyl)lysine <=> CoA + [Dihydrolipoyllysine-residue (2-methylpropanoyl)transferase] S-(3-methylbutanoyl)dihydrolipoyllysine (R04097, EC 2.3.1.168). Catalysed by 2-oxoisovalerate dehydrogenase E2 component (dihydrolipoyl transacylase): ABNF92_01210.
  3-Methylbutanoyl-CoA => 3-Methylcrotonyl-CoA. 3-Methylbutanoyl-CoA + FAD <=> 3-Methylcrotonyl-CoA + FADH2 (R04095, EC 1.3.8.7). Catalysed by acyl-CoA dehydrogenase: ABNF92_09800.
  [Dihydrolipoyllysine-residue (2-methylpropanoyl)transferase] S-(2-methylbutanoyl)dihydrolipoyllysine => (S)-2-Methylbutanoyl-CoA + Enzyme N6-(dihydrolipoyl)lysine. (S)-2-Methylbutanoyl-CoA + Enzyme N6-(dihydrolipoyl)lysine <=> CoA + [Dihydrolipoyllysine-residue (2-methylpropanoyl)transferase] S-(2-methylbutanoyl)dihydrolipoyllysine (R03174, EC 2.3.1.168). Catalysed by 2-oxoisovalerate dehydrogenase E2 component (dihydrolipoyl transacylase): ABNF92_01210.
  (S)-2-Methylbutanoyl-CoA => 2-Methylbut-2-enoyl-CoA. (S)-2-Methylbutanoyl-CoA + Acceptor <=> 2-Methylbut-2-enoyl-CoA + Reduced acceptor (R03172, EC 1.3.8.7). Catalysed by acyl-CoA dehydrogenase: ABNF92_09800.
  2-Methylbut-2-enoyl-CoA => (2S,3S)-3-Hydroxy-2-methylbutanoyl-CoA. (2S,3S)-3-Hydroxy-2-methylbutanoyl-CoA <=> 2-Methylbut-2-enoyl-CoA + H2O (R04204, EC 4.2.1.17). Catalysed by 3-hydroxyacyl-CoA dehydrogenase / enoyl-CoA hydratase / 3-hydroxybutyryl-CoA epimerase: ABNF92_03275; 3-hydroxyacyl-CoA dehydrogenase / enoyl-CoA hydratase / 3-hydroxybutyryl-CoA epimerase / enoyl-CoA isomerase: fadB (ABNF92_01830).
  (2S,3S)-3-Hydroxy-2-methylbutanoyl-CoA <=> 2-Methylacetoacetyl-CoA. (2S,3S)-3-Hydroxy-2-methylbutanoyl-CoA + NAD+ <=> 2-Methylacetoacetyl-CoA + NADH + H+ (R04203, EC 1.1.1.35). Catalysed by 3-hydroxyacyl-CoA dehydrogenase / enoyl-CoA hydratase / 3-hydroxybutyryl-CoA epimerase: ABNF92_03275; 3-hydroxyacyl-CoA dehydrogenase / enoyl-CoA hydratase / 3-hydroxybutyryl-CoA epimerase / enoyl-CoA isomerase: fadB.
  Acetyl-CoA <=> Acetoacetyl-CoA. 2 Acetyl-CoA <=> CoA + Acetoacetyl-CoA (R00238, EC 2.3.1.9). Catalysed by acetyl-CoA C-acetyltransferase: ABNF92_01230.
  [Dihydrolipoyllysine-residue (2-methylpropanoyl)transferase] S-(2-methylpropanoyl)dihydrolipoyllysine => 2-Methylpropanoyl-CoA + Enzyme N6-(dihydrolipoyl)lysine. 2-Methylpropanoyl-CoA + Enzyme N6-(dihydrolipoyl)lysine <=> CoA + [Dihydrolipoyllysine-residue (2-methylpropanoyl)transferase] S-(2-methylpropanoyl)dihydrolipoyllysine (R02662, EC 2.3.1.168). Catalysed by 2-oxoisovalerate dehydrogenase E2 component (dihydrolipoyl transacylase): ABNF92_01210.
  2-Methylpropanoyl-CoA => 2-Methylprop-2-enoyl-CoA. 2-Methylpropanoyl-CoA + Acceptor <=> 2-Methylprop-2-enoyl-CoA + Reduced acceptor (R02661, EC 1.3.8.7). Catalysed by acyl-CoA dehydrogenase: ABNF92_09800.
  2-Methylprop-2-enoyl-CoA => (S)-3-Hydroxyisobutyryl-CoA. 2-Methylprop-2-enoyl-CoA + H2O <=> (S)-3-Hydroxyisobutyryl-CoA (R04224, EC 4.2.1.17). Catalysed by 3-hydroxyacyl-CoA dehydrogenase / enoyl-CoA hydratase / 3-hydroxybutyryl-CoA epimerase: ABNF92_03275; 3-hydroxyacyl-CoA dehydrogenase / enoyl-CoA hydratase / 3-hydroxybutyryl-CoA epimerase / enoyl-CoA isomerase: fadB.
  (S)-3-Hydroxyisobutyrate <=> (S)-Methylmalonate semialdehyde. (S)-3-Hydroxyisobutyrate + NAD+ <=> (S)-Methylmalonate semialdehyde + NADH + H+ (R05066, EC 1.1.1.31). Catalysed by 3-hydroxyisobutyrate dehydrogenase: mmsB (ABNF92_05070).
  (S)-Methylmalonate semialdehyde => Methylmalonate. (S)-Methylmalonate semialdehyde + NAD+ + H2O <=> Methylmalonate + NADH + H+ (R03869, EC 1.2.1.3). Catalysed by aldehyde dehydrogenase (NAD+): ABNF92_09705.
  3-Methylcrotonyl-CoA <=> 3-Hydroxyisovaleryl-CoA. 3-Hydroxyisovaleryl-CoA <=> 3-Methylcrotonyl-CoA + H2O (R04137, EC 4.2.1.17). Catalysed by 3-hydroxyacyl-CoA dehydrogenase / enoyl-CoA hydratase / 3-hydroxybutyryl-CoA epimerase: ABNF92_03275; 3-hydroxyacyl-CoA dehydrogenase / enoyl-CoA hydratase / 3-hydroxybutyryl-CoA epimerase / enoyl-CoA isomerase: fadB.
  Acetoacetate => Acetoacetyl-CoA. ATP + Acetoacetate + CoA <=> AMP + Diphosphate + Acetoacetyl-CoA (R01357, EC 6.2.1.16). Catalysed by acetoacetyl-CoA synthetase: ABNF92_10405.
  L-3-Aminoisobutanoate <=> (S)-Methylmalonate semialdehyde. L-3-Aminoisobutanoate + 2-Oxoglutarate <=> (S)-Methylmalonate semialdehyde + L-Glutamate (R04188, EC 2.6.1.22). Catalysed by 4-aminobutyrate aminotransferase / (S)-3-amino-2-methylpropionate transaminase / 5-aminovalerate transaminase: gabT (ABNF92_10840).

Modules complete in this genome:
  Leucine degradation, leucine => acetoacetate + acetyl-CoA (M00036)
